Lactobacillus johnsonii pf01 (Tjmoutinho/Lactobacillus): Reactions with no subsystem (part 2 of 2)
Organism: Lactobacillus johnsonii pf01
247 reactions and 141 genes.

119. ATP:sedoheptulose 1-phosphotransferase (rxn02703_c), EC 2.7.1.3
   ATP + Volemulose ⇌ ADP + Sedoheptulose 1-phosphate  (cytosol)
   Genes: 1037411_._3_._peg_._1285

120. reduced-riboflavin:NAD+ oxidoreductase (rxn08521_c), EC 1.5.1.30, 1.5.1.41
   NADH + 2 H+ + Riboflavin ⇌ NAD + Reduced riboflavin  (cytosol)
   Genes: 1037411_._3_._peg_._402

121. 2-Acetolactate carboxy-lyase (rxn02113_c), EC 4.1.1.5
   H+ + ALCTT → CO2 + ACTN  (cytosol)
   Genes: 1037411_._3_._peg_._706

122. NAD kinase (dTTP) (rxn10060_c), EC 2.7.1.23
   NAD + TTP ⇌ NADP + H+ + dTDP  (cytosol)
   Genes: 1037411_._3_._peg_._1037

123. methionyl aminopeptidase (rxn12638_c)
   H2O + gly-pro-L → Glycine + L-Proline  (cytosol)
   Genes: 1037411_._3_._peg_._355 or 1037411_._3_._peg_._398

124. isotetradecanoyl-phosphatidate cytidylyltransferase (rxn10222_c), EC 2.7.7.41
   CTP + 1,2-diisotetradecanoyl-sn-glycerol 3-phosphate ⇌ PPi + H+ + CDP-1,2-diisotetradecanoylglycerol  (cytosol)
   Genes: 1037411_._3_._peg_._466

125. lactate oxidation (rxn08792_c), EC 1.1.2.3
   L-Lactate + Ubiquinone-8 → Pyruvate + Ubiquinol-8  (cytosol)
   Genes: 1037411_._3_._peg_._1192 or 1037411_._3_._peg_._1454 or 1037411_._3_._peg_._1805 or 1037411_._3_._peg_._514

126. 2-Acetolactate pyruvate-lyase (carboxylating) (rxn02185_c), EC 2.2.1.6
   TPP + ALCTT ⇌ Pyruvate + 2-Hydroxyethyl-ThPP  (cytosol)
   Genes: 1037411_._3_._peg_._707

127. Biuret amidohydrolase (rxn03848_c), EC 3.5.1.84
   H2O + H+ + Biuret ⇌ CO2 + NH3 + Urea  (cytosol)
   Genes: 1037411_._3_._peg_._1460 or 1037411_._3_._peg_._857

128. Undecaprenyl-diphospho-N-acetylmuramoyl-(N-acetylglucosamine)- (rxn03406_c), EC 6.3.1.2
   ATP + NH3 + Undecaprenyl-diphospho-N-acetylmuramoyl-(N-acetylglucosamine)-L-alanyl-D-glutamyl-L-lysyl-D-alanyl-D-alanine → ADP + Phosphate + H+ + Undecaprenyl-diphospho-N-acetylmuramoyl-(N-acetylglucosamine)-L-alanyl-D-glutaminyl-L-lysyl-D-alanyl-D-alanine  (cytosol)
   Genes: 1037411_._3_._peg_._1064

129. guanylate kinase (GMP:dATP) (rxn09562_c)
   H+ + dATP + GMP ⇌ GDP + dADP  (cytosol)
   Genes: 1037411_._3_._peg_._409

130. rxn03282 (rxn03282_c), EC 1.1.1.1
   NAD + 5beta-Cholestane-3alpha,7alpha,26-triol ⇌ NADH + H+ + 3alpha,7alpha-Dihydroxy-5beta-cholestan-26-al  (cytosol)
   Genes: 1037411_._3_._peg_._1224

131. Isomaltose 6-alpha-D-glucanohydrolase (rxn01259_c), EC 3.2.1.10
   H2O + Brachiose → 2 D-Glucose  (cytosol)
   Genes: 1037411_._3_._peg_._1735

132. RNA transcription (rxn13784_c)
   → RNA transcription  (cytosol)
   Genes: 1037411_._3_._peg_._1481 and 1037411_._3_._peg_._1574 and 1037411_._3_._peg_._1575 and 1037411_._3_._peg_._432 and 1037411_._3_._peg_._471 and 1037411_._3_._peg_._546

133. CDP-diacylglycerol synthetase (n-C12:0) (rxn08306_c), EC 2.7.7.41
   CTP + 1,2-didodecanoyl-sn-glycerol 3-phosphate ⇌ PPi + H+ + CDP-1,2-didodecanoylglycerol  (cytosol)
   Genes: 1037411_._3_._peg_._466

134. alpha-D-Hexose 1-phosphate 1,6-phosphomutase (rxn02379_c), EC 5.4.2.2
   alpha-D-Hexose 1-phosphate ⇌ alpha-D-Hexose 6-phosphate  (cytosol)
   Genes: 1037411_._3_._peg_._1738

135. formaldehyde:NAD+ oxidoreductase (mycothiol-formylating) (rxn03618_c), EC 1.2.1.-, 1.2.1.66
   NAD + Formaldehyde + Mycothiol ⇌ NADH + H+ + S-Formylmycothiol  (cytosol)
   Genes: 1037411_._3_._peg_._683

136. aminopeptidase (rxn12643_c), EC 3.4.13.18
   H2O + Ala-Leu → L-Alanine + L-Leucine  (cytosol)
   Genes: 1037411_._3_._peg_._355 or 1037411_._3_._peg_._398

137. isotetradecanoyl-lipoteichoic acid synthesis (n=24), linked, unsubstituted (rxn10294_c), EC 2.7.8.12
   24 CDPglycerol + Diglucosyl-1,2 diisotetradecanoylglycerol ⇌ 24 CMP + 24 H+ + Isotetradecanoyllipoteichoic acid (n=24), linked, unsubstituted  (cytosol)
   Genes: 1037411_._3_._peg_._1180

138. isotetradecanoyl-lipoteichoic acid synthesis (n=24), unlinked, D-alanine substituted (rxn10321_c)
   24 ATP + 24 D-Alanine + Isotetradecanoyllipoteichoic acid (n=24), linked, unsubstituted → 24 PPi + 24 AMP + 48 H+ + Isotetradecanoyllipoteichoic acid (n=24), linked, D-alanine substituted  (cytosol)
   Genes: 1037411_._3_._peg_._1412

139. isotetradecanoyl-lipoteichoic acid synthesis (n=24), linked, glucose substituted (rxn10303_c), EC 2.4.1.52
   24 UDP-glucose + Isotetradecanoyllipoteichoic acid (n=24), linked, unsubstituted ⇌ 24 UDP + Isotetradecanoyllipoteichoic acid (n=24), linked, glucose substituted  (cytosol)
   Genes: 1037411_._3_._peg_._1186

140. Secondary_alcohol:NAD+ oxidoreductase (rxn05872_c), EC 1.1.1.1
   NAD + Secondary alcohol ⇌ NADH + H+ + Ketone  (cytosol)
   Genes: 1037411_._3_._peg_._1224

141. Protein biosynthesis (rxn13782_c)
   → Protein biosynthesis  (cytosol)
   Genes: (1037411_._3_._peg_._1071 or 1037411_._3_._peg_._54) and (1037411_._3_._peg_._1226 or 1037411_._3_._peg_._1227) and 1037411_._3_._peg_._1076 and 1037411_._3_._peg_._1077 and 1037411_._3_._peg_._1092 and 1037411_._3_._peg_._1093 and 1037411_._3_._peg_._1098 and 1037411_._3_._peg_._1169 and 1037411_._3_._peg_._1170 and 1037411_._3_._peg_._1171 and 1037411_._3_._peg_._121 and 1037411_._3_._peg_._1482 and 1037411_._3_._peg_._1489 and 1037411_._3_._peg_._1491 and 1037411_._3_._peg_._1496 and 1037411_._3_._peg_._1700 and 1037411_._3_._peg_._1722 and 1037411_._3_._peg_._1726 and 1037411_._3_._peg_._173 and 1037411_._3_._peg_._179 and 1037411_._3_._peg_._1799 and 1037411_._3_._peg_._1811 and 1037411_._3_._peg_._1817 and 1037411_._3_._peg_._396 and 1037411_._3_._peg_._397 and 1037411_._3_._peg_._412 and 1037411_._3_._peg_._419 and 1037411_._3_._peg_._43 and 1037411_._3_._peg_._44 and 1037411_._3_._peg_._444 and 1037411_._3_._peg_._447 and 1037411_._3_._peg_._461 and 1037411_._3_._peg_._525 and 1037411_._3_._peg_._526 and 1037411_._3_._peg_._537 and 1037411_._3_._peg_._543 and 1037411_._3_._peg_._544 and 1037411_._3_._peg_._58 and 1037411_._3_._peg_._618 and 1037411_._3_._peg_._62 and 1037411_._3_._peg_._768 and 1037411_._3_._peg_._846 and 1037411_._3_._peg_._847 and 1037411_._3_._peg_._871 and 1037411_._3_._peg_._893 and 1037411_._3_._peg_._899

142. CDP-diacylglycerol synthetase (n-C16:1) (rxn08310_c), EC 2.7.7.41
   CTP + 1,2-dihexadec-9-enoyl-sn-glycerol 3-phosphate ⇌ PPi + H+ + CDP-1,2-dihexadec-9-enoylglycerol  (cytosol)
   Genes: 1037411_._3_._peg_._466

143. anteisopentadecanoyl-phosphatidate cytidylyltransferase (rxn10224_c), EC 2.7.7.41
   CTP + 1,2-dianteisopentadecanoyl-sn-glycerol 3-phosphate ⇌ PPi + H+ + CDP-1,2-dianteisopentadecanoylglycerol  (cytosol)
   Genes: 1037411_._3_._peg_._466

144. Maltodextrin glucosidase (dextrin) (rxn09989_c)
   5 H2O + Dextrin → 6 D-Glucose  (cytosol)
   Genes: 1037411_._3_._peg_._1735

145. UDPglucosamine 4-epimerase (rxn02737_c), EC 5.1.3.16
   UDP-glucosamine ⇌ UDP-galactosamine  (cytosol)
   Genes: 1037411_._3_._peg_._1216

146. Arbutin 6-phosphate glucohydrolase (rxn08025_c), EC 3.2.1.86
   H2O + Arbutin-6P ⇌ D-glucose-6-phosphate + Quinol  (cytosol)
   Genes: 1037411_._3_._peg_._1280 or 1037411_._3_._peg_._1361 or 1037411_._3_._peg_._1707 or 1037411_._3_._peg_._1712 or 1037411_._3_._peg_._1718

147. 6-phospho-beta-glucosidase (rxn09992_c)
   H2O + Salicin-6P → D-glucose-6-phosphate + Saligenin  (cytosol)
   Genes: 1037411_._3_._peg_._1280 or 1037411_._3_._peg_._1361 or 1037411_._3_._peg_._1707 or 1037411_._3_._peg_._1712 or 1037411_._3_._peg_._1718

148. rxn04132 (rxn04132_c)
   H2O + 5-Hydroxyisourate → CO2 + H+ + (R)-Allantoin  (cytosol)

149. L-Lactate dehydrogenase (menaquinone) (rxn08793_c), EC 1.1.2.3
   L-Lactate + Menaquinone 8 → Pyruvate + Menaquinol 8  (cytosol)
   Genes: 1037411_._3_._peg_._1192 or 1037411_._3_._peg_._1454 or 1037411_._3_._peg_._1805 or 1037411_._3_._peg_._514

150. anteisopentadecanoyl-lipoteichoic acid synthesis (n=24), linked, unsubstituted (rxn10296_c), EC 2.7.8.12
   24 CDPglycerol + Diglucosyl-1,2 dianteisopentadecanoylglycerol ⇌ 24 CMP + 24 H+ + Anteisopentadecanoyllipoteichoic acid (n=24), linked, unsubstituted  (cytosol)
   Genes: 1037411_._3_._peg_._1180

151. anteisopentadecanoyl-lipoteichoic acid synthesis (n=24), linked, glucose substituted (rxn10305_c), EC 2.4.1.52
   24 UDP-glucose + Anteisopentadecanoyllipoteichoic acid (n=24), linked, unsubstituted ⇌ 24 UDP + Anteisopentadecanoyllipoteichoic acid (n=24), linked, glucose substituted  (cytosol)
   Genes: 1037411_._3_._peg_._1186

152. anteisopentadecanoyl-lipoteichoic acid synthesis (n=24), unlinked, D-alanine substituted (rxn10323_c)
   24 ATP + 24 D-Alanine + Anteisopentadecanoyllipoteichoic acid (n=24), linked, unsubstituted → 24 PPi + 24 AMP + 47 H+ + Anteisopentadecanoyllipoteichoic acid (n=24), linked, D-alanine substituted  (cytosol)
   Genes: 1037411_._3_._peg_._1412

153. ATP:protein-L-histidine N(pi)-phosphotransferase (rxn06197_c), EC 2.7.13.1
   ATP + Protein histidine ⇌ ADP + H+ + Protein N-pros-phosphohistidine  (cytosol)
   Genes: 1037411_._3_._peg_._135 or 1037411_._3_._peg_._952

154. CDP-diacylglycerol synthetase (n-C18:1) (rxn08312_c), EC 2.7.7.41
   CTP + 1,2-dioctadec-11-enoyl-sn-glycerol 3-phosphate ⇌ PPi + H+ + CDP-1,2-dioctadec-11-enoylglycerol  (cytosol)
   Genes: 1037411_._3_._peg_._466

155. rxn06750 (rxn06750_c), EC 2.4.99.8
   CMP-N-acetylneuraminate + GM2 ⇌ CMP + H+ + GD2  (cytosol)
   Genes: 1037411_._3_._peg_._405

156. CDP-diacylglycerol synthetase (n-C16:0) (rxn08309_c), EC 2.7.7.41
   CTP + 1,2-dihexadecanoyl-sn-glycerol 3-phosphate ⇌ PPi + H+ + CDP-1,2-dihexadecanoylglycerol  (cytosol)
   Genes: 1037411_._3_._peg_._466

157. PPTT (rxn03892_c), EC 2.5.1.-, 2.5.1.33
   Isopentenyldiphosphate + pendp → PPi + H+ + all-trans-Hexaprenyl diphosphate  (cytosol)
   Genes: 1037411_._3_._peg_._53

158. trans-hexaprenyltranstransferase (rxn03891_c), EC 2.5.1.-, 2.5.1.30
   Isopentenyldiphosphate + all-trans-Hexaprenyl diphosphate → PPi + H+ + all-trans-Heptaprenyl diphosphate  (cytosol)
   Genes: 1037411_._3_._peg_._53

159. rxn12008 (rxn12008_c), EC 2.5.1.-
   Isopentenyldiphosphate + all-trans-Heptaprenyl diphosphate → PPi + H+ + Farnesylfarnesylgeraniol  (cytosol)

160. [Protein]-L-serine epimerase (rxn06870_c), EC 5.1.1.16
   Protein serine ⇌ [Protein]-D-serine  (cytosol)
   Genes: 1037411_._3_._peg_._129

161. ADP:D-ribose-5-phosphate adenylyltransferase (rxn00773_c), EC 2.7.7.35
   ADP + ribose-5-phosphate ⇌ Phosphate + ADPribose  (cytosol)
   Genes: 1037411_._3_._peg_._1188

162. isopentadecanoyl-lipoteichoic acid synthesis (n=24), linked, unsubstituted (rxn10295_c), EC 2.7.8.12
   24 CDPglycerol + Diglucosyl-1,2 diisopentadecanoylglycerol ⇌ 24 CMP + 24 H+ + Isopentadecanoyllipoteichoic acid (n=24), linked, unsubstituted  (cytosol)
   Genes: 1037411_._3_._peg_._1180

163. isopentadecanoyl-lipoteichoic acid synthesis (n=24), linked, glucose substituted (rxn10304_c), EC 2.4.1.52
   24 UDP-glucose + Isopentadecanoyllipoteichoic acid (n=24), linked, unsubstituted ⇌ 24 UDP + Isopentadecanoyllipoteichoic acid (n=24), linked, glucose substituted  (cytosol)
   Genes: 1037411_._3_._peg_._1186

164. isopentadecanoyl-lipoteichoic acid synthesis (n=24), unlinked, D-alanine substituted (rxn10322_c)
   24 ATP + 24 D-Alanine + Isopentadecanoyllipoteichoic acid (n=24), linked, unsubstituted → 24 PPi + 24 AMP + 48 H+ + Isopentadecanoyllipoteichoic acid (n=24), linked, D-alanine substituted  (cytosol)
   Genes: 1037411_._3_._peg_._1412

165. CMP-N-acetylneuraminate:alpha-N-acetylneuraminyl-2,3-beta-D-galactoside alpha-2,8-N-acetylneuraminyltransferase (rxn06728_c), EC 2.4.99.8
   CMP-N-acetylneuraminate + alpha-N-Acetylneuraminyl-2,3-beta-D-galactosyl-R ⇌ CMP + H+ + alpha-N-Acetylneuraminyl-2,8-alpha-N-acetylneuraminyl-2,3-beta-D- galactosyl-R  (cytosol)
   Genes: 1037411_._3_._peg_._405

166. Lysolecithin 2,3-acylmutase (rxn02391_c), EC 5.4.1.1
   3-Lysolecithin ⇌ 2-Lysolecithin  (cytosol)
   Genes: 1037411_._3_._peg_._970

167. isopentadecanoyl-phosphatidate cytidylyltransferase (rxn10223_c), EC 2.7.7.41
   CTP + 1,2-diisopentadecanoyl-sn-glycerol 3-phosphate ⇌ PPi + H+ + CDP-1,2-diisopentadecanoylglycerol  (cytosol)
   Genes: 1037411_._3_._peg_._466

168. Dihydrolipoamide:NAD+ oxidoreductase (rxn01241_c), EC 1.8.1.4
   NAD + Dihydrolipoamide ⇌ NADH + H+ + Lipoamide  (cytosol)
   Genes: 1037411_._3_._peg_._1214

169. 6-phospho-beta-D-glucosyl-(1->4)-D-glucose 6-phosphoglucohydrolase (rxn00608_c), EC 3.2.1.86
   H2O + cellobiose 6-phoshate → D-Glucose + D-glucose-6-phosphate  (cytosol)
   Genes: (1037411_._3_._peg_._1280 or 1037411_._3_._peg_._1361 or 1037411_._3_._peg_._1707 or 1037411_._3_._peg_._1712 or 1037411_._3_._peg_._1718) or (1037411_._3_._peg_._1280 or 1037411_._3_._peg_._1361 or 1037411_._3_._peg_._1707 or 1037411_._3_._peg_._1712 or 1037411_._3_._peg_._1718)

170. myristoyl-lipoteichoic acid synthesis (n=24), linked, unsubstituted (rxn10290_c), EC 2.7.8.12
   24 CDPglycerol + Diglucosyl-1,2 dimyristoylglycerol ⇌ 24 CMP + 24 H+ + Myristoyllipoteichoic acid (n=24), linked, unsubstituted  (cytosol)
   Genes: 1037411_._3_._peg_._1180

171. myristoyl-lipoteichoic acid synthesis (n=24), unlinked, D-alanine substituted (rxn10317_c)
   24 ATP + 24 D-Alanine + Myristoyllipoteichoic acid (n=24), linked, unsubstituted → 24 PPi + 24 AMP + 50 H+ + Myristoyllipoteichoic acid (n=24), linked, D-alanine substituted  (cytosol)
   Genes: 1037411_._3_._peg_._1412

172. myristoyl-lipoteichoic acid synthesis (n=24), linked, glucose substituted (rxn10299_c), EC 2.4.1.52
   24 UDP-glucose + Myristoyllipoteichoic acid (n=24), linked, unsubstituted ⇌ 24 UDP + Myristoyllipoteichoic acid (n=24), linked, glucose substituted  (cytosol)
   Genes: 1037411_._3_._peg_._1186

173. Undecaprenyl-diphospho-N-acetylmuramoyl-(N-acetylglucosamine)- (rxn03409_c), EC 6.3.1.2
   ATP + NH3 + Undecaprenyl-diphospho-N-acetylmuramoyl--N-acetylglucosamine-L-ala-D-glu-meso-2-6-diaminopimeloyl-D-ala-D-ala → ADP + Phosphate + H+ + Undecaprenyl-diphospho-N-acetylmuramoyl-(N-acetylglucosamine)-L-alanyl-D-glutaminyl-meso-2,6-diaminopimeloyl-D-alanyl-D-alanine  (cytosol)
   Genes: 1037411_._3_._peg_._1064

174. CDP-glycerol:poly(glycerophosphate) glycerophosphotransferase (rxn10192_c), EC 2.7.8.12
   45 CDPglycerol + N-Acetyl-beta-D-mannosaminyl-1,4-N-acetyl-D- glucosaminyldiphosphoundecaprenol ⇌ 45 CMP + 45 H+ + Prenol-45n teichoic acid  (cytosol)
   Genes: 1037411_._3_._peg_._1180 and 1037411_._3_._peg_._1180

175. Poly(glycerol-phosphate) alpha-glucosyltransferase (rxn10193_c), EC 2.4.1.52
   45 UDP-glucose + Prenol-45n teichoic acid ⇌ 45 UDP + Prenol-45n teichoic acid-glucose substituted  (cytosol)
   Genes: 1037411_._3_._peg_._1186

176. D-alanine-poly(phosphoribitol) ligase (rxn10191_c), EC 6.1.1.13
   45 ATP + 45 D-Alanine + Prenol-45n teichoic acid → 45 PPi + 45 AMP + 90 H+ + Prenol-45n teichoic acid-alanine substituted  (cytosol)
   Genes: 1037411_._3_._peg_._1412 and 1037411_._3_._peg_._1414 and 1037411_._3_._peg_._1415

177. rxn04133 (rxn04133_c)
   H2O + 5-Hydroxyisourate → CO2 + H+ + Allantoin  (cytosol)

178. palmitoyl-lipoteichoic acid synthesis (n=24), linked, unsubstituted (rxn10289_c), EC 2.7.8.12
   24 CDPglycerol + Diglucosyl-1,2 dipalmitoylglycerol ⇌ 24 CMP + 24 H+ + Palmitoyllipoteichoic acid (n=24), linked, unsubstituted  (cytosol)
   Genes: 1037411_._3_._peg_._1180

179. palmitoyl-lipoteichoic acid synthesis (n=24), linked, glucose substituted (rxn10298_c), EC 2.4.1.52
   24 UDP-glucose + Palmitoyllipoteichoic acid (n=24), linked, unsubstituted ⇌ 24 UDP + Palmitoyllipoteichoic acid (n=24), linked, glucose substituted  (cytosol)
   Genes: 1037411_._3_._peg_._1186

180. palmitoyl-lipoteichoic acid synthesis (n=24), unlinked, D-alanine substituted (rxn10316_c)
   24 ATP + 24 D-Alanine + Palmitoyllipoteichoic acid (n=24), linked, unsubstituted → 24 PPi + 24 AMP + 48 H+ + Palmitoyllipoteichoic acid (n=24), linked, D-alanine substituted  (cytosol)
   Genes: 1037411_._3_._peg_._1412

181. hydrogen peroxide reductase (thioredoxin) (rxn09296_c), EC 1.11.1.-
   H2O2 + trdrd → 2 H2O + trdox  (cytosol)
   Genes: Thioredoxin

182. CDP-diacylglycerol synthetase (n-C14:0) (rxn08307_c), EC 2.7.7.41
   CTP + 1,2-ditetradecanoyl-sn-glycerol 3-phosphate ⇌ PPi + H+ + CDP-1,2-ditetradecanoylglycerol  (cytosol)
   Genes: 1037411_._3_._peg_._466

183. 2-octaprenyl-6-methoxyphenol hydroxylase (rxn12224_c)
   O2 + 2-Octaprenyl-6-methoxyphenol → H2O + 2-Octaprenyl-6-methoxy-1,4-benzoquinone  (cytosol)

184. Lysophospholipase L1 (2-acylglycerophosphoglycerol, n-C18:0) (periplasm) (rxn08815_c), EC 3.1.1.5
   H+ + ocdca + Glycerophosphoglycerol → H2O + 1-Acyl-sn-glycero-3-phosphoglycerol octadecanoyl  (cytosol)

185. Phospholipase A2 (phosphatidylglycerol, n-C18:0) (periplasm) (rxn09163_c), EC 3.1.1.4
   H+ + ocdca + 1-Acyl-sn-glycero-3-phosphoglycerol octadecanoyl → H2O + Phosphatidylglycerol dioctadecanoyl  (cytosol)

186. stearoyl-cardiolipin synthase (rxn10336_c)
   2 Phosphatidylglycerol dioctadecanoyl → Glycerol + Stearoylcardiolipin (B. subtilis)  (cytosol)

187. TECA4S (rxn10197_c)
   H2O + 30 UDP-glucose + 30 UDP-N-acetyl-D-galactosamine → 30 UDP + 30 H+ + 30 UMP + tcam  (cytosol)

188. Adenosine 3',5'-bisphosphate 3'-phosphohydrolase (rxn00137_c), EC 3.1.3.7
   H2O + Adenosine 3-5-bisphosphate → Phosphate + AMP  (cytosol)

189. Lysophospholipase L2 (2-acylglycerophosphoethanolamine, n-C18:0) (rxn08843_c), EC 3.1.1.5
   H+ + Glycerophosphoethanolamine + ocdca → H2O + 2-Acyl-sn-glycero-3-phosphoethanolamine (n-C18:0)  (cytosol)

190. Phospholipase A1 (phosphatidylethanolamine, n-C18:0) (periplasm) (rxn09135_c), EC 3.1.1.32
   H+ + ocdca + 2-Acyl-sn-glycero-3-phosphoethanolamine (n-C18:0) → H2O + phosphatidylethanolamine dioctadecanoyl  (cytosol)

191. 2-octaprenylphenol hydroxylase (rxn12225_c)
   O2 + 2 2-Octaprenylphenol → 2 2-Octaprenyl-6-hydroxyphenol  (cytosol)

192. S-Adenosyl-L-methionine:unsaturated-phospholipid methyltransferase (methenylating) (rxn06372_c), EC 2.1.1.16
   S-Adenosyl-L-methionine + Phospholipid olefinic fatty acid ⇌ S-Adenosyl-homocysteine + H+ + Phospholipid methylene fatty acid  (cytosol)
   Genes: 1037411_._3_._peg_._1562

193. S-adenosylmethione:2-demthylmenaquinone methyltransferase (menaquinone 7) (rxn13661_c)
   S-Adenosyl-homocysteine + H+ + Menaquinone 7 → S-Adenosyl-L-methionine + 2dmmq7  (cytosol)

194. 1,4-dihydroxy-2-naphthoate octaprenyltransferase (rxn05267_c)
   NADH + CO2 + PPi + H+ + 2dmmq7 → NAD + 1-4-Dihydroxy-2-naphthoate + all-trans-Heptaprenyl diphosphate  (cytosol)

195. 8-methyl-3-oxo-decanoyl-ACP:NADP+ oxidoreductase (rxn05368_c), EC 1.1.1.0
   NADPH + H+ + 8-methyl-3-oxo-decanoyl-ACP → NADP + 8-methyl-3-hydroxy-decanoyl-ACP  (cytosol)

196. 8-methyl-3-hydroxy-decanoyl-ACP hydro-lyase (rxn05369_c), EC 4.2.1.0
   8-methyl-3-hydroxy-decanoyl-ACP → H2O + 8-methyl-trans-dec-2-enoyl-ACP  (cytosol)

197. 8-methyl-trans-dec-2-enoyl-ACP:NAD+ oxidoreductase (A-specific) (rxn05435_c), EC 1.3.1.0
   NADH + H+ + 8-methyl-trans-dec-2-enoyl-ACP → NAD + 8-methyl-decanoyl-ACP  (cytosol)

198. 8-methyl-decanoyl-ACP:malonyl-[acyl-carrier-protein] C-acyltransferase (decarboxylating) (rxn05371_c), EC 2.3.1.0
   Malonyl-acyl-carrierprotein- + 8-methyl-decanoyl-ACP → CO2 + ACP + 10-methyl-3-oxo-dodecanoyl-ACP  (cytosol)

199. 3-methylbutanoyl-CoA:[acyl-carrier-protein] transferase (rxn05383_c), EC 2.3.1.0
   Isovaleryl-CoA + ACP → CoA + H+ + isovaleryl-ACP  (cytosol)

200. 3-methylbutanoyl-ACP:malonyl-[acyl-carrier-protein] C-acyltransferase (decarboxylating) (rxn05384_c), EC 2.3.1.0
   Malonyl-acyl-carrierprotein- + isovaleryl-ACP → CO2 + ACP + 5-methyl-3-oxo-hexanoyl-ACP  (cytosol)

201. Fatty acid biosynthesis (n-C18:0) (rxn10954_c)
   8 H2O + 16 NADP + 7 CO2 + 7 ACP + Octadecanoyl-ACP → 16 NADPH + 15 H+ + Acetoacetyl-ACP + 7 Malonyl-acyl-carrierprotein-  (cytosol)

202. 10-methyl-dodecanoyl-ACP:malonyl-[acyl-carrier-protein] C-acyltransferase (decarboxylating) (rxn05375_c), EC 2.3.1.0
   Malonyl-acyl-carrierprotein- + 10-methyl-dodecanoyl-ACP → CO2 + ACP + 12-methyl-3-oxo-tetra-decanoyl-ACP  (cytosol)

203. 2-methylbutanoyl-CoA:[acyl-carrier-protein] transferase (rxn05358_c), EC 2.3.1.0
   2-Methylbutyryl-CoA + ACP → CoA + H+ + 2-methylbutyryl-ACP  (cytosol)

204. 4-methyl-3-oxo-hexanoyl-ACP:malonyl-[acyl-carrier-protein] C-acyltransferase (decarboxylating) (rxn05359_c), EC 2.3.1.0
   Malonyl-acyl-carrierprotein- + 2-methylbutyryl-ACP → CO2 + ACP + 4-methyl-3-oxo-hexanoyl-ACP  (cytosol)

205. 4-methyl-3-oxo-hexanoyl-ACP:NADP+ oxidoreductase (rxn05360_c), EC 1.1.1.0
   NADPH + H+ + 4-methyl-3-oxo-hexanoyl-ACP → NADP + 4-methyl-3-hydroxy-hexanoyl-ACP  (cytosol)

206. 4-methyl-3-hydroxy-hexanoyl-ACP hydro-lyase (rxn05361_c), EC 4.2.1.0
   4-methyl-3-hydroxy-hexanoyl-ACP → H2O + 4-methyl-trans-hex-2-enoyl-ACP  (cytosol)

207. 4-methyl-trans-hex-2-enoyl-ACP:NAD+ oxidoreductase (A-specific) (rxn05433_c), EC 1.3.1.0
   NADH + H+ + 4-methyl-trans-hex-2-enoyl-ACP → NAD + 4-methyl-hexanoyl-ACP  (cytosol)

208. 4-methyl-hexanoyl-ACP:malonyl-[acyl-carrier-protein] C-acyltransferase (decarboxylating) (rxn05363_c), EC 2.3.1.0
   Malonyl-acyl-carrierprotein- + 4-methyl-hexanoyl-ACP → CO2 + ACP + 6-methyl-3-oxo-octanoyl-ACP  (cytosol)

209. 6-methyl-3-oxo-octanoyl-ACP:NADP+ oxidoreductase (rxn05364_c), EC 1.1.1.0
   NADPH + H+ + 6-methyl-3-oxo-octanoyl-ACP → NADP + 6-methyl-3-hydroxy-octanoyl-ACP  (cytosol)

210. 6-methyl-3-hydroxy-octanoyl-ACP hydro-lyase (rxn05365_c), EC 4.2.1.0
   6-methyl-3-hydroxy-octanoyl-ACP → H2O + 6-methyl-trans-oct-2-enoyl-ACP  (cytosol)

211. 6-methyl-trans-oct-2-enoyl-ACP:NAD+ oxidoreductase (A-specific) (rxn05434_c), EC 1.3.1.0
   NADH + H+ + 6-methyl-trans-oct-2-enoyl-ACP → NAD + 6-methyl-octanoyl-ACP  (cytosol)

212. 6-methyl-octanoyl-ACP:malonyl-[acyl-carrier-protein] C-acyltransferase (decarboxylating) (rxn05367_c), EC 2.3.1.0
   Malonyl-acyl-carrierprotein- + 6-methyl-octanoyl-ACP → CO2 + ACP + 8-methyl-3-oxo-decanoyl-ACP  (cytosol)

213. 12-methyl-3-oxo-tetra-decanoyl-ACP:NADP+ oxidoreductase (rxn05376_c), EC 1.1.1.0
   NADPH + H+ + 12-methyl-3-oxo-tetra-decanoyl-ACP → NADP + 12-methyl-3-hydroxy-tetra-decanoyl-ACP  (cytosol)

214. 12-methyl-3-hydroxy-tetra-decanoyl-ACP hydro-lyase (rxn05377_c), EC 4.2.1.0
   12-methyl-3-hydroxy-tetra-decanoyl-ACP → H2O + 12-methyl-trans-tetra-dec-2-enoyl-ACP  (cytosol)

215. 12-methyl-trans-tetra-dec-2-enoyl-ACP:NAD+ oxidoreductase (A-specific) (rxn05437_c), EC 1.3.1.0
   NADH + H+ + 12-methyl-trans-tetra-dec-2-enoyl-ACP → NAD + 12-methyl-tetra-decanoyl-ACP  (cytosol)

216. 12-methyl-tetra-decanoyl-ACP:malonyl-[acyl-carrier-protein] C-acyltransferase (decarboxylating) (rxn05379_c), EC 2.3.1.0
   Malonyl-acyl-carrierprotein- + 12-methyl-tetra-decanoyl-ACP → CO2 + ACP + 14-methyl-3-oxo-hexa-decanoyl-ACP  (cytosol)

217. 14-methyl-3-oxo-hexa-decanoyl-ACP:NADP+ oxidoreductase (rxn05380_c), EC 1.1.1.0
   NADPH + H+ + 14-methyl-3-oxo-hexa-decanoyl-ACP → NADP + 14-methyl-3-hydroxy-hexa-decanoyl-ACP  (cytosol)

218. 14-methyl-3-hydroxy-hexa-decanoyl-ACP hydro-lyase (rxn05381_c), EC 4.2.1.0
   14-methyl-3-hydroxy-hexa-decanoyl-ACP → H2O + 14-methyl-trans-hexa-dec-2-enoyl-ACP  (cytosol)

219. 14-methyl-trans-hexa-dec-2-enoyl-ACP:NAD+ oxidoreductase (A-specific) (rxn05438_c), EC 1.3.1.0
   NADH + H+ + 14-methyl-trans-hexa-dec-2-enoyl-ACP → NAD + 14-methyl-hexa-decanoyl-ACP  (cytosol)

220. 14-methyl-hexa-decanoyl-ACP:[acyl-carrier-protein] transferase (rxn05452_c), EC 2.3.1.0
   CoA + 2 H+ + 14-methyl-hexa-decanoyl-ACP → fa12coa + ACP  (cytosol)

221. 13-methyl-tetra-decanoyl-ACP:malonyl-[acyl-carrier-protein] C-acyltransferase (decarboxylating) (rxn05404_c), EC 2.3.1.0
   Malonyl-acyl-carrierprotein- + 13-methyl-tetra-decanoyl-ACP → CO2 + ACP + 15-methyl-3-oxo-hexa-decanoyl-ACP  (cytosol)

222. 15-methyl-3-oxo-hexa-decanoyl-ACP:NADP+ oxidoreductase (rxn05405_c), EC 1.1.1.0
   NADPH + H+ + 15-methyl-3-oxo-hexa-decanoyl-ACP → NADP + 15-methyl-3-hydroxy-hexa-decanoyl-ACP  (cytosol)

223. 15-methyl-3-hydroxy-hexa-decanoyl-ACP hydro-lyase (rxn05406_c), EC 4.2.1.0
   15-methyl-3-hydroxy-hexa-decanoyl-ACP → H2O + 15-methyl-trans-hexa-dec-2-enoyl-ACP  (cytosol)

224. 15-methyl-trans-hexa-dec-2-enoyl-ACP:NAD+ oxidoreductase (A-specific) (rxn05444_c), EC 1.3.1.0
   NADH + H+ + 15-methyl-trans-hexa-dec-2-enoyl-ACP → NAD + 15-methyl-hexa-decanoyl-ACP  (cytosol)

225. 15-methyl-hexa-decanoyl-ACP:[acyl-carrier-protein] transferase (rxn05454_c), EC 2.3.1.0
   CoA + 2 H+ + 15-methyl-hexa-decanoyl-ACP → fa11coa + ACP  (cytosol)

226. 5-methyl-hexanoyl-ACP:malonyl-[acyl-carrier-protein] C-acyltransferase (decarboxylating) (rxn05388_c), EC 2.3.1.0
   Malonyl-acyl-carrierprotein- + 5-methyl-hexanoyl-ACP → CO2 + ACP + 7-methyl-3-oxo-octanoyl-ACP  (cytosol)

227. 7-methyl-3-oxo-octanoyl-ACP:NADP+ oxidoreductase (rxn05389_c), EC 1.1.1.0
   NADPH + H+ + 7-methyl-3-oxo-octanoyl-ACP → NADP + 7-methyl-3-hydroxy-octanoyl-ACP  (cytosol)

228. 7-methyl-3-hydroxy-octanoyl-ACP hydro-lyase (rxn05390_c), EC 4.2.1.0
   7-methyl-3-hydroxy-octanoyl-ACP → H2O + 7-methyl-trans-oct-2-enoyl-ACP  (cytosol)

229. 7-methyl-trans-oct-2-enoyl-ACP:NAD+ oxidoreductase (A-specific) (rxn05440_c), EC 1.3.1.0
   NADH + H+ + 7-methyl-trans-oct-2-enoyl-ACP → NAD + 7-methyl-octanoyl-ACP  (cytosol)

230. 7-methyl-octanoyl-ACP:malonyl-[acyl-carrier-protein] C-acyltransferase (decarboxylating) (rxn05392_c), EC 2.3.1.0
   Malonyl-acyl-carrierprotein- + 7-methyl-octanoyl-ACP → CO2 + ACP + 9-methyl-3-oxo-decanoyl-ACP  (cytosol)

231. 9-methyl-3-oxo-decanoyl-ACP:NADP+ oxidoreductase (rxn05393_c), EC 1.1.1.0
   NADPH + H+ + 9-methyl-3-oxo-decanoyl-ACP → NADP + 9-methyl-3-hydroxy-decanoyl-ACP  (cytosol)

232. 9-methyl-3-hydroxy-decanoyl-ACP hydro-lyase (rxn05394_c), EC 4.2.1.0
   9-methyl-3-hydroxy-decanoyl-ACP → H2O + 9-methyl-trans-dec-2-enoyl-ACP  (cytosol)

233. 9-methyl-trans-dec-2-enoyl-ACP:NAD+ oxidoreductase (A-specific) (rxn05441_c), EC 1.3.1.0
   NADH + H+ + 9-methyl-trans-dec-2-enoyl-ACP → NAD + 9-methyl-decanoyl-ACP  (cytosol)

234. 9-methyl-decanoyl-ACP:malonyl-[acyl-carrier-protein] C-acyltransferase (decarboxylating) (rxn05396_c), EC 2.3.1.0
   Malonyl-acyl-carrierprotein- + 9-methyl-decanoyl-ACP → CO2 + ACP + 11-methyl-3-oxo-dodecanoyl-ACP  (cytosol)

235. 11-methyl-3-oxo-dodecanoyl-ACP:NADP+ oxidoreductase (rxn05397_c), EC 1.1.1.0
   NADPH + H+ + 11-methyl-3-oxo-dodecanoyl-ACP → NADP + 11-methyl-3-hydroxy-dodecanoyl-ACP  (cytosol)

236. 11-methyl-3-hydroxy-dodecanoyl-ACP hydro-lyase (rxn05398_c), EC 4.2.1.0
   11-methyl-3-hydroxy-dodecanoyl-ACP → H2O + 11-methyl-trans-dodec-2-enoyl-ACP  (cytosol)

237. 11-methyl-trans-dodec-2-enoyl-ACP:NAD+ oxidoreductase (A-specific) (rxn05442_c), EC 1.3.1.0
   NADH + H+ + 11-methyl-trans-dodec-2-enoyl-ACP → NAD + 11-methyl-dodecanoyl-ACP  (cytosol)

238. 11-methyl-dodecanoyl-ACP:malonyl-[acyl-carrier-protein] C-acyltransferase (decarboxylating) (rxn05400_c), EC 2.3.1.0
   Malonyl-acyl-carrierprotein- + 11-methyl-dodecanoyl-ACP → CO2 + ACP + 13-methyl-3-oxo-tetra-decanoyl-ACP  (cytosol)

239. 13-methyl-3-oxo-tetra-decanoyl-ACP:NADP+ oxidoreductase (rxn05401_c), EC 1.1.1.0
   NADPH + H+ + 13-methyl-3-oxo-tetra-decanoyl-ACP → NADP + 13-methyl-3-hydroxy-tetra-decanoyl-ACP  (cytosol)

240. 13-methyl-3-hydroxy-tetra-decanoyl-ACP hydro-lyase (rxn05402_c), EC 4.2.1.0
   13-methyl-3-hydroxy-tetra-decanoyl-ACP → H2O + 13-methyl-trans-tetra-dec-2-enoyl-ACP  (cytosol)

241. 13-methyl-trans-tetra-dec-2-enoyl-ACP:NAD+ oxidoreductase (A-specific) (rxn05443_c), EC 1.3.1.0
   NADH + H+ + 13-methyl-trans-tetra-dec-2-enoyl-ACP → NAD + 13-methyl-tetra-decanoyl-ACP  (cytosol)

242. 5-methyl-3-oxo-hexanoyl-ACP:NADP+ oxidoreductase (rxn05385_c), EC 1.1.1.0
   NADPH + H+ + 5-methyl-3-oxo-hexanoyl-ACP → NADP + 5-methyl-3-hydroxy-hexanoyl-ACP  (cytosol)

243. 5-methyl-3-hydroxy-hexanoyl-ACP hydro-lyase (rxn05386_c), EC 4.2.1.0
   5-methyl-3-hydroxy-hexanoyl-ACP → H2O + 5-methyl-trans-hex-2-enoyl-ACP  (cytosol)

244. 5-methyl-trans-hex-2-enoyl-ACP:NAD+ oxidoreductase (A-specific) (rxn05439_c), EC 1.3.1.0
   NADH + H+ + 5-methyl-trans-hex-2-enoyl-ACP → NAD + 5-methyl-hexanoyl-ACP  (cytosol)

245. 10-methyl-3-oxo-dodecanoyl-ACP:NADP+ oxidoreductase (rxn05372_c), EC 1.1.1.0
   NADPH + H+ + 10-methyl-3-oxo-dodecanoyl-ACP → NADP + 10-methyl-3-hydroxy-dodecanoyl-ACP  (cytosol)

246. 10-methyl-3-hydroxy-dodecanoyl-ACP hydro-lyase (rxn05373_c), EC 4.2.1.0
   10-methyl-3-hydroxy-dodecanoyl-ACP → H2O + 10-methyl-trans-dodec-2-enoyl-ACP  (cytosol)

247. 10-methyl-trans-dodec-2-enoyl-ACP:NAD+ oxidoreductase (A-specific) (rxn05436_c), EC 1.3.1.0
   NADH + H+ + 10-methyl-trans-dodec-2-enoyl-ACP → NAD + 10-methyl-dodecanoyl-ACP  (cytosol)